# Metabolic pathways - Hydrogenobacter thermophilus (part 2 of 5)
KEGG pathway hth01100
Organism: Hydrogenobacter thermophilus (Prokaryotes > Bacteria > Aquificota > Hydrogenobacter)
The steps and any description are KEGG's general ones. This genome's genes are matched to them by orthology.

Threonine biosynthesis, aspartate => homoserine => threonine (module M00018, complete in this genome)
2. 4-Phospho-L-aspartate <=> L-Aspartate 4-semialdehyde. Reaction R02291 (asd), as in step 2 of module M00527.
3. L-Aspartate 4-semialdehyde <=> L-Homoserine. L-Homoserine + NAD+ <=> L-Aspartate 4-semialdehyde + NADH + H+ (R01773, EC 1.1.1.3). Catalysed by homoserine dehydrogenase: thrA (HTH_0313). Alternatively: L-Homoserine + NADP+ <=> L-Aspartate 4-semialdehyde + NADPH + H+ (R01775, EC 1.1.1.3). Catalysed by homoserine dehydrogenase: thrA.
4. L-Homoserine <=> O-Phospho-L-homoserine. ATP + L-Homoserine <=> ADP + O-Phospho-L-homoserine (R01771, EC 2.7.1.39). Catalysed by homoserine kinase: thrB (HTH_1473).
5. O-Phospho-L-homoserine <=> L-Threonine. O-Phospho-L-homoserine + H2O <=> L-Threonine + Orthophosphate (R01466, EC 4.2.3.1). Catalysed by threonine synthase: thrC2 (HTH_1367), thrC1 (HTH_1418).

Pyrimidine deoxyribonucleotide biosynthesis, UDP => dTTP (module M00938, complete in this genome)
1. UDP <=> dUDP. Reaction R02018 (nrdA, nrdF), as in step 7 of module M00053.
2. dUDP <=> dUTP. Reaction R02331 (ndk), as in step 8 of module M00053.
3. dUTP <=> dUMP. dUTP + H2O <=> dUMP + Diphosphate (R02100, EC 3.6.1.23). Catalysed by dUTP diphosphatase: dut (HTH_1175).
4. dUMP <=> dTMP. 5,10-Methylenetetrahydrofolate + dUMP + NADPH + H+ <=> Tetrahydrofolate + dTMP + NADP+ (R06613, EC 2.1.1.148). Catalysed by thymidylate synthase (FAD): thyX (HTH_1369).
5. dTMP <=> dTDP. ATP + dTMP <=> ADP + dTDP (R02094, EC 2.7.4.9). Catalysed by dTMP kinase: tmk (HTH_1672).
6. dTDP <=> dTTP. ATP + dTDP <=> ADP + dTTP (R02093, EC 2.7.4.6). Catalysed by nucleoside-diphosphate kinase: ndk.

Ornithine biosynthesis, glutamate => ornithine (module M00028, complete in this genome)
1. L-Glutamate <=> N-Acetyl-L-glutamate. Acetyl-CoA + L-Glutamate <=> CoA + N-Acetyl-L-glutamate (R00259, EC 2.3.1.1). Catalysed by amino-acid N-acetyltransferase: HTH_0376; glutamate N-acetyltransferase / amino-acid N-acetyltransferase: argJ (HTH_0828).
2. N-Acetyl-L-glutamate <=> N-Acetyl-L-glutamate 5-phosphate. ATP + N-Acetyl-L-glutamate <=> ADP + N-Acetyl-L-glutamate 5-phosphate (R02649, EC 2.7.2.8). Catalysed by acetylglutamate kinase: argB (HTH_0295).
3. N-Acetyl-L-glutamate 5-phosphate <=> N-Acetyl-L-glutamate 5-semialdehyde. N-Acetyl-L-glutamate 5-semialdehyde + Orthophosphate + NADP+ <=> N-Acetyl-L-glutamate 5-phosphate + NADPH + H+ (R03443, EC 1.2.1.38). Catalysed by N-acetyl-gamma-glutamyl-phosphate reductase: argC (HTH_0575).
4. N-Acetyl-L-glutamate 5-semialdehyde <=> N-Acetylornithine. N-Acetylornithine + 2-Oxoglutarate <=> N-Acetyl-L-glutamate 5-semialdehyde + L-Glutamate (R02283, EC 2.6.1.11). Catalysed by acetylornithine/N-succinyldiaminopimelate aminotransferase: argD (HTH_0424).
5. N-Acetylornithine <=> L-Ornithine. N-Acetylornithine + L-Glutamate <=> L-Ornithine + N-Acetyl-L-glutamate (R02282, EC 2.3.1.35). Catalysed by glutamate N-acetyltransferase / amino-acid N-acetyltransferase: argJ.

Guanine ribonucleotide biosynthesis, IMP => GDP,GTP (module M00050, complete in this genome)
1. IMP <=> Xanthosine 5'-phosphate. IMP + NAD+ + H2O <=> Xanthosine 5'-phosphate + NADH + H+ (R01130, EC 1.1.1.205). Catalysed by IMP dehydrogenase: HTH_0320.
2. Xanthosine 5'-phosphate <=> GMP. ATP + Xanthosine 5'-phosphate + Ammonia <=> AMP + Diphosphate + GMP (R01230, EC 6.3.5.2). Catalysed by GMP synthase (glutamine-hydrolysing): guaA (HTH_1314). Alternatively: ATP + Xanthosine 5'-phosphate + L-Glutamine + H2O <=> AMP + Diphosphate + GMP + L-Glutamate (R01231, EC 6.3.5.2). Catalysed by GMP synthase (glutamine-hydrolysing): guaA.
3. GMP <=> GDP. ATP + GMP <=> ADP + GDP (R00332, EC 2.7.4.8). Catalysed by guanylate kinase: HTH_0165.
4. GDP <=> GTP. ATP + GDP <=> ADP + GTP (R00330, EC 2.7.4.6). Catalysed by nucleoside-diphosphate kinase: ndk.

Pyrimidine ribonucleotide biosynthesis, UMP => UDP/UTP,CDP/CTP (module M00052, complete in this genome)
1. UMP <=> UDP. ATP + UMP <=> ADP + UDP (R00158, EC 2.7.4.22). Catalysed by uridylate kinase: pyrH (HTH_0692).
2. UDP <=> UTP. ATP + UDP <=> ADP + UTP (R00156, EC 2.7.4.6). Catalysed by nucleoside-diphosphate kinase: ndk.
3. UTP <=> CTP. ATP + UTP + Ammonia <=> ADP + Orthophosphate + CTP (R00571, EC 6.3.4.2). Catalysed by CTP synthase: pyrG (HTH_1455). Alternatively: ATP + UTP + L-Glutamine + H2O <=> ADP + Orthophosphate + CTP + L-Glutamate (R00573, EC 6.3.4.2). Catalysed by CTP synthase: pyrG.
4. CTP <=> CDP. ATP + CDP <=> ADP + CTP (R00570, EC 2.7.4.6). Catalysed by nucleoside-diphosphate kinase: ndk.

NAD biosynthesis, aspartate => quinolinate => NAD (module M00115, complete in this genome)
1. L-Aspartate <=> Iminoaspartate. L-Aspartate + Oxygen <=> Iminoaspartate + Hydrogen peroxide (R00481, EC 1.4.3.16). Catalysed by L-aspartate oxidase: HTH_0323.
2. Iminoaspartate <=> Quinolinate. Quinolinate + 2 H2O + Orthophosphate <=> Iminoaspartate + Glycerone phosphate (R04292, EC 2.5.1.72). Catalysed by quinolinate synthase: nadA (HTH_0069).
3. Quinolinate <=> Nicotinate D-ribonucleotide. Nicotinate D-ribonucleotide + Diphosphate + CO2 <=> Quinolinate + 5-Phospho-alpha-D-ribose 1-diphosphate (R03348, EC 2.4.2.19). Catalysed by nicotinate-nucleotide pyrophosphorylase (carboxylating): nadC (HTH_0640).
4. Nicotinate D-ribonucleotide <=> Deamino-NAD+. ATP + Nicotinate D-ribonucleotide <=> Diphosphate + Deamino-NAD+ (R03005, EC 2.7.7.18). Catalysed by nicotinate-nucleotide adenylyltransferase: nadD (HTH_1511).
5. Deamino-NAD+ <=> NAD+. ATP + Deamino-NAD+ + L-Glutamine + H2O <=> AMP + Diphosphate + NAD+ + L-Glutamate (R00257, EC 6.3.5.1). Catalysed by NAD+ synthase (glutamine-hydrolysing): nadE (HTH_0425).

Pantothenate biosynthesis, valine/L-aspartate => pantothenate (module M00119, complete in this genome)
1. L-Valine <=> 3-Methyl-2-oxobutanoic acid. Reaction R01214 (HTH_0234), as in step 5 of module M00019.
2. 3-Methyl-2-oxobutanoic acid <=> 2-Dehydropantoate. 5,10-Methylenetetrahydrofolate + 3-Methyl-2-oxobutanoic acid + H2O <=> Tetrahydrofolate + 2-Dehydropantoate (R01226, EC 2.1.2.11). Catalysed by 3-methyl-2-oxobutanoate hydroxymethyltransferase: panB (HTH_1044).
3. 2-Dehydropantoate <=> (R)-Pantoate. (R)-Pantoate + NADP+ <=> 2-Dehydropantoate + NADPH + H+ (R02472, EC 1.1.1.169). Catalysed by 2-dehydropantoate 2-reductase: HTH_1264.
4. New starting compound: L-Aspartate <=> beta-Alanine. L-Aspartate <=> beta-Alanine + CO2 (R00489, EC 4.1.1.11). Catalysed by aspartate 1-decarboxylase: panD (HTH_0668).
5. (R)-Pantoate + beta-Alanine <=> Pantothenate. ATP + (R)-Pantoate + beta-Alanine <=> AMP + Diphosphate + Pantothenate (R02473, EC 6.3.2.1). Catalysed by pantoate--beta-alanine ligase: panC (HTH_0647).

Coenzyme A biosynthesis, pantothenate => CoA (module M00120, complete in this genome)
1. Pantothenate <=> D-4'-Phosphopantothenate. ATP + Pantothenate <=> ADP + D-4'-Phosphopantothenate (R03018, EC 2.7.1.33). Catalysed by type III pantothenate kinase: HTH_1472.
2. D-4'-Phosphopantothenate <=> (R)-4'-Phosphopantothenoyl-L-cysteine. CTP + D-4'-Phosphopantothenate + L-Cysteine <=> CMP + Diphosphate + (R)-4'-Phosphopantothenoyl-L-cysteine (R04231, EC 6.3.2.5). Catalysed by phosphopantothenoylcysteine decarboxylase / phosphopantothenate---cysteine ligase: dfp (HTH_1735).
3. (R)-4'-Phosphopantothenoyl-L-cysteine <=> Pantetheine 4'-phosphate. (R)-4'-Phosphopantothenoyl-L-cysteine <=> Pantetheine 4'-phosphate + CO2 (R03269, EC 4.1.1.36). Catalysed by phosphopantothenoylcysteine decarboxylase / phosphopantothenate---cysteine ligase: dfp.
4. Pantetheine 4'-phosphate <=> Dephospho-CoA. ATP + Pantetheine 4'-phosphate <=> Diphosphate + Dephospho-CoA (R03035, EC 2.7.7.3). Catalysed by pantetheine-phosphate adenylyltransferase: HTH_0684.
5. Dephospho-CoA <=> CoA. ATP + Dephospho-CoA <=> ADP + CoA (R00130, EC 2.7.1.24). Catalysed by dephospho-CoA kinase: HTH_0964.

Biotin biosynthesis, pimeloyl-ACP/CoA => biotin (module M00123, complete in this genome)
1. Pimeloyl-[acyl-carrier protein] <=> 8-Amino-7-oxononanoate. Pimeloyl-[acyl-carrier protein] + L-Alanine <=> 8-Amino-7-oxononanoate + Acyl-carrier protein + CO2 (R10124, EC 2.3.1.47). Catalysed by 8-amino-7-oxononanoate synthase: bioF (HTH_1352).
2. New starting compound: Pimeloyl-CoA <=> 8-Amino-7-oxononanoate. Pimeloyl-CoA + L-Alanine <=> 8-Amino-7-oxononanoate + CoA + CO2 (R03210, EC 2.3.1.47). Catalysed by 8-amino-7-oxononanoate synthase: bioF.
3. 8-Amino-7-oxononanoate <=> 7,8-Diaminononanoate. S-Adenosyl-L-methionine + 8-Amino-7-oxononanoate <=> S-Adenosyl-4-methylthio-2-oxobutanoate + 7,8-Diaminononanoate (R03231, EC 2.6.1.62). Catalysed by adenosylmethionine---8-amino-7-oxononanoate aminotransferase: bioA (HTH_0097).
4. 7,8-Diaminononanoate <=> Dethiobiotin. ATP + 7,8-Diaminononanoate + CO2 <=> ADP + Orthophosphate + Dethiobiotin (R03182, EC 6.3.3.3). Catalysed by dethiobiotin synthetase: bioD (HTH_1254).
5. Dethiobiotin <=> Biotin. Dethiobiotin + Sulfur donor + 2 S-Adenosyl-L-methionine + 2 e- + 2 H+ <=> Biotin + 2 L-Methionine + 2 5'-Deoxyadenosine (R01078, EC 2.8.1.6). Catalysed by biotin synthase: bioB (HTH_1272), HTH_1871.

Molybdenum cofactor biosynthesis, GTP => molybdenum cofactor (module M00880, complete in this genome)
1. GTP <=> (8S)-3',8-Cyclo-7,8-dihydroguanosine 5'-triphosphate. GTP + S-Adenosyl-L-methionine + Reduced acceptor <=> (8S)-3',8-Cyclo-7,8-dihydroguanosine 5'-triphosphate + 5'-Deoxyadenosine + L-Methionine + Acceptor (R09394, EC 4.1.99.22). Catalysed by GTP 3',8-cyclase: moaA (HTH_1184).
2. (8S)-3',8-Cyclo-7,8-dihydroguanosine 5'-triphosphate <=> Precursor Z. (8S)-3',8-Cyclo-7,8-dihydroguanosine 5'-triphosphate + H2O <=> Precursor Z + Diphosphate (R11372, EC 4.6.1.17). Catalysed by cyclic pyranopterin monophosphate synthase: moaC (HTH_1168).
3. Precursor Z <=> Molybdopterin. Precursor Z + 2 Thiocarboxy-[sulfur-carrier protein] <=> Molybdopterin + 2 Sulfur-carrier protein (R09395, EC 2.8.1.12). Catalysed by molybdopterin synthase catalytic subunit: moaE (HTH_1185).
4. Molybdopterin <=> Adenylated molybdopterin. ATP + Molybdopterin <=> Diphosphate + Adenylated molybdopterin (R09726, EC 2.7.7.75). Catalysed by molybdopterin adenylyltransferase: HTH_0977.
5. Adenylated molybdopterin <=> Molybdoenzyme molybdenum cofactor. Adenylated molybdopterin + Molybdate <=> Molybdoenzyme molybdenum cofactor + AMP + H2O (R09735, EC 2.10.1.1). Catalysed by molybdopterin molybdotransferase: moeA (HTH_0607).

Adenine ribonucleotide biosynthesis, IMP => ADP,ATP (module M00049, complete in this genome)
1. IMP <=> N6-(1,2-Dicarboxyethyl)-AMP. GTP + IMP + L-Aspartate <=> GDP + Orthophosphate + N6-(1,2-Dicarboxyethyl)-AMP (R01135, EC 6.3.4.4). Catalysed by adenylosuccinate synthase: purA (HTH_0419).
2. N6-(1,2-Dicarboxyethyl)-AMP <=> AMP. N6-(1,2-Dicarboxyethyl)-AMP <=> Fumarate + AMP (R01083, EC 4.3.2.2). Catalysed by adenylosuccinate lyase: purB.
3. AMP <=> ADP. ATP + AMP <=> 2 ADP (R00127, EC 2.7.4.3). Catalysed by adenylate kinase: HTH_0723.
4. ADP <=> ATP. ATP + NDP <=> ADP + Nucleoside triphosphate (R00331, EC 2.7.4.6). Catalysed by nucleoside-diphosphate kinase: ndk.

CMP-KDO biosynthesis, ribulose-5P => CMP-KDO (module M00063, complete in this genome)
1. D-Ribulose 5-phosphate <=> D-Arabinose 5-phosphate. D-Arabinose 5-phosphate <=> D-Ribulose 5-phosphate (R01530, EC 5.3.1.13). Catalysed by arabinose-5-phosphate isomerase: HTH_1612.
2. D-Arabinose 5-phosphate <=> 3-Deoxy-D-manno-octulosonate 8-phosphate. 3-Deoxy-D-manno-octulosonate 8-phosphate + Orthophosphate <=> Phosphoenolpyruvate + D-Arabinose 5-phosphate + H2O (R03254, EC 2.5.1.55). Catalysed by 2-dehydro-3-deoxyphosphooctonate aldolase (KDO 8-P synthase): kdsA (HTH_1426).
3. 3-Deoxy-D-manno-octulosonate 8-phosphate <=> 3-Deoxy-D-manno-octulosonate. 3-Deoxy-D-manno-octulosonate 8-phosphate + H2O <=> 3-Deoxy-D-manno-octulosonate + Orthophosphate (R03350, EC 3.1.3.45). Catalysed by 3-deoxy-D-manno-octulosonate 8-phosphate phosphatase (KDO 8-P phosphatase): HTH_1736.
4. 3-Deoxy-D-manno-octulosonate <=> CMP-3-deoxy-D-manno-octulosonate. CTP + 3-Deoxy-D-manno-octulosonate <=> Diphosphate + CMP-3-deoxy-D-manno-octulosonate (R03351, EC 2.7.7.38). Catalysed by 3-deoxy-manno-octulosonate cytidylyltransferase (CMP-KDO synthetase): HTH_1844.

Glycine cleavage system (module M00621, complete in this genome)
1. Glycine + Lipoylprotein <=> [Protein]-S8-aminomethyldihydrolipoyllysine + CO2 (R03425, EC 1.4.4.2). Catalysed by glycine cleavage system P protein (glycine dehydrogenase) subunit 1: gcvP (HTH_1536); glycine cleavage system P protein (glycine dehydrogenase) subunit 2: HTH_0568.
2. [Protein]-S8-aminomethyldihydrolipoyllysine + Tetrahydrofolate <=> Dihydrolipoylprotein + 5,10-Methylenetetrahydrofolate + Ammonia (R04125, EC 2.1.2.10). Catalysed by glycine cleavage system T protein (aminomethyltransferase): gcvT (HTH_0609).
3. Dihydrolipoylprotein <=> Lipoylprotein. Dihydrolipoylprotein + NAD+ <=> Lipoylprotein + NADH + H+ (R03815, EC 1.8.1.4). Catalysed by dihydrolipoyl dehydrogenase: lpdA2 (HTH_1209), HTH_1496.
4. From the substrate of step 2: Glycine + Tetrahydrofolate <=> Ammonia + 5,10-Methylenetetrahydrofolate. Glycine + Tetrahydrofolate + NAD+ <=> 5,10-Methylenetetrahydrofolate + Ammonia + CO2 + NADH + H+ (R01221, EC 1.4.1.27). Catalysed by glycine cleavage system P protein (glycine dehydrogenase) subunit 1: gcvP; glycine cleavage system P protein (glycine dehydrogenase) subunit 2: HTH_0568; dihydrolipoyl dehydrogenase: lpdA2, HTH_1496; glycine cleavage system T protein (aminomethyltransferase): gcvT; glycine cleavage system H protein: gcvH1 (HTH_0934), gcvH2 (HTH_1287), gcvH5 (HTH_1535), gcvH4 (HTH_1874), gcvH3 (HTH_1877).

Leucine biosynthesis, 2-oxoisovalerate => 2-oxoisocaproate (module M00432, complete in this genome)
1. 3-Methyl-2-oxobutanoic acid + Acetyl-CoA <=> alpha-Isopropylmalate. alpha-Isopropylmalate + CoA <=> Acetyl-CoA + 3-Methyl-2-oxobutanoic acid + H2O (R01213, EC 2.3.3.13). Catalysed by 2-isopropylmalate synthase: leuA (HTH_0813), citA (HTH_1361).
2. alpha-Isopropylmalate => (2R,3S)-3-Isopropylmalate. alpha-Isopropylmalate <=> 2-Isopropylmaleate + H2O (R03968, EC 4.2.1.33). Catalysed by 3-isopropylmalate/(R)-2-methylmalate dehydratase large subunit: leuC (HTH_1902); 3-isopropylmalate/(R)-2-methylmalate dehydratase small subunit: leuD (HTH_0690). Then: (2R,3S)-3-Isopropylmalate <=> 2-Isopropylmaleate + H2O (R04001, EC 4.2.1.33). Catalysed by 3-isopropylmalate/(R)-2-methylmalate dehydratase large subunit: leuC; 3-isopropylmalate/(R)-2-methylmalate dehydratase small subunit: leuD.
3. (2R,3S)-3-Isopropylmalate <=> 4-Methyl-2-oxopentanoate. (2R,3S)-3-Isopropylmalate + NAD+ <=> (2S)-2-Isopropyl-3-oxosuccinate + NADH + H+ (R04426, EC 1.1.1.85). Catalysed by 3-isopropylmalate dehydrogenase: leuB (HTH_1526). Then: 4-Methyl-2-oxopentanoate + CO2 <=> (2S)-2-Isopropyl-3-oxosuccinate (R01652). Non-enzymatic.

Fatty acid biosynthesis, initiation (module M00082, complete in this genome)
1. Acetyl-CoA <=> Malonyl-CoA. ATP + Acetyl-CoA + HCO3- <=> ADP + Orthophosphate + Malonyl-CoA (R00742, EC 6.4.1.2). Catalysed by acetyl-CoA carboxylase, biotin carboxylase subunit: accC (HTH_1917); acetyl-CoA carboxylase carboxyl transferase subunit alpha: accA (HTH_0262); acetyl-CoA carboxylase carboxyl transferase subunit beta: accD (HTH_1623); acetyl-CoA carboxylase biotin carboxyl carrier protein: accB (HTH_1705).
2. Malonyl-CoA <=> Malonyl-[acyl-carrier protein]. Malonyl-CoA + Acyl-carrier protein <=> CoA + Malonyl-[acyl-carrier protein] (R01626, EC 2.3.1.39). Catalysed by [acyl-carrier-protein] S-malonyltransferase: fabD (HTH_0474).
3. From the substrate of step 1: Acetyl-CoA <=> Acetyl-[acyl-carrier protein]. Reaction R01624. No gene is listed for this step.
4. Acetyl-[acyl-carrier protein] + Malonyl-[acyl-carrier protein] <=> Acetoacetyl-[acp]. Reaction R04355 (HTH_0246), as in step 1 of module M00083.
Alternative to steps 3-4: Acetyl-CoA + Malonyl-[acyl-carrier protein] <=> Acetoacetyl-[acp]. Acetyl-CoA + Malonyl-[acyl-carrier protein] <=> Acetoacetyl-[acp] + CoA + CO2 (R10707, EC 2.3.1.180). Catalysed by 3-oxoacyl-[acyl-carrier-protein] synthase III: fabH (HTH_0803).

Proline biosynthesis, glutamate => proline (module M00015, complete in this genome)
1. L-Glutamate <=> L-Glutamyl 5-phosphate. ATP + L-Glutamate <=> ADP + L-Glutamyl 5-phosphate (R00239, EC 2.7.2.11). Catalysed by glutamate 5-kinase: proB (HTH_1850).
2. L-Glutamyl 5-phosphate <=> L-Glutamate 5-semialdehyde. L-Glutamate 5-semialdehyde + Orthophosphate + NADP+ <=> L-Glutamyl 5-phosphate + NADPH + H+ (R03313, EC 1.2.1.41). Catalysed by glutamate-5-semialdehyde dehydrogenase: proA (HTH_0037).
3. L-Glutamate 5-semialdehyde <=> (S)-1-Pyrroline-5-carboxylate. L-Glutamate 5-semialdehyde <=> (S)-1-Pyrroline-5-carboxylate + H2O (R03314). Non-enzymatic.
4. (S)-1-Pyrroline-5-carboxylate <=> L-Proline. L-Proline + NADP+ <=> (S)-1-Pyrroline-5-carboxylate + NADPH + H+ (R01251, EC 1.5.1.2). Catalysed by pyrroline-5-carboxylate reductase: proC (HTH_1581).

Assimilatory nitrate reduction, nitrate => ammonia (module M00531, complete in this genome)
1. Nitrate <=> Nitrite. Nitrite + H2O + 2 Oxidized ferredoxin <=> Nitrate + 2 Reduced ferredoxin (R00791, EC 1.7.7.2). Catalysed by ferredoxin-nitrate reductase: nasB (HTH_1110). Alternatively: Nitrite + Acceptor + H2O <=> Nitrate + Reduced acceptor (R00798, EC 1.7.99.-). Catalysed by nitrate reductase / nitrite oxidoreductase, alpha subunit: narG (HTH_1717); nitrate reductase / nitrite oxidoreductase, beta subunit: narH (HTH_1716).
2. Nitrite <=> Ammonia. Ammonia + 2 H2O + 6 Oxidized ferredoxin <=> Nitrite + 6 Reduced ferredoxin + 6 H+ (R00790, EC 1.7.7.1). Catalysed by ferredoxin-nitrite reductase: HTH_0443.

Pyruvate oxidation, pyruvate => acetyl-CoA (module M00307, complete in this genome)
1. Pyruvate + Thiamin diphosphate => 2-(alpha-Hydroxyethyl)thiamine diphosphate. Pyruvate + Thiamin diphosphate <=> 2-(alpha-Hydroxyethyl)thiamine diphosphate + CO2 (R00014, EC 1.2.4.1, 2.2.1.6). Catalysed by pyruvate dehydrogenase E1 component subunit alpha: HTH_1493; pyruvate dehydrogenase E1 component subunit beta: HTH_1494; acetolactate synthase I/II/III large subunit: ilvB; acetolactate synthase I/III small subunit: ilvH.
2. 2-(alpha-Hydroxyethyl)thiamine diphosphate + Enzyme N6-(lipoyl)lysine <=> [Dihydrolipoyllysine-residue acetyltransferase] S-acetyldihydrolipoyllysine + Thiamin diphosphate (R03270, EC 1.2.4.1). Catalysed by pyruvate dehydrogenase E1 component subunit alpha: HTH_1493; pyruvate dehydrogenase E1 component subunit beta: HTH_1494.
3. [Dihydrolipoyllysine-residue acetyltransferase] S-acetyldihydrolipoyllysine => Acetyl-CoA + Enzyme N6-(dihydrolipoyl)lysine. Acetyl-CoA + Enzyme N6-(dihydrolipoyl)lysine <=> CoA + [Dihydrolipoyllysine-residue acetyltransferase] S-acetyldihydrolipoyllysine (R02569, EC 2.3.1.12). Catalysed by pyruvate dehydrogenase E2 component (dihydrolipoyllysine-residue acetyltransferase): HTH_1495.
Alternative to steps 1-3: Pyruvate <=> Acetyl-CoA. Pyruvate + CoA + NAD+ <=> Acetyl-CoA + CO2 + NADH + H+ (R00209, EC 1.2.1.104). Catalysed by pyruvate dehydrogenase E1 component subunit alpha: HTH_1493; pyruvate dehydrogenase E1 component subunit beta: HTH_1494; dihydrolipoyl dehydrogenase: lpdA2, HTH_1496; pyruvate dehydrogenase E2 component (dihydrolipoyllysine-residue acetyltransferase): HTH_1495. Alternatively: Reaction R01196 (forA, porA, forB, porB, forE, forG, porG, korA, korB), as in step 1 of module M00173.
4. Enzyme N6-(dihydrolipoyl)lysine <=> Enzyme N6-(lipoyl)lysine. Enzyme N6-(dihydrolipoyl)lysine + NAD+ <=> Enzyme N6-(lipoyl)lysine + NADH + H+ (R07618, EC 1.8.1.4). Catalysed by dihydrolipoyl dehydrogenase: lpdA2, HTH_1496.

Arginine biosynthesis, ornithine => arginine (module M00844, complete in this genome)
1. Carbamoyl phosphate + L-Ornithine <=> L-Citrulline. Carbamoyl phosphate + L-Ornithine <=> Orthophosphate + L-Citrulline (R01398, EC 2.1.3.3). Catalysed by ornithine carbamoyltransferase: argF (HTH_1200).
2. L-Citrulline + L-Aspartate <=> N-(L-Arginino)succinate. ATP + L-Citrulline + L-Aspartate <=> AMP + Diphosphate + N-(L-Arginino)succinate (R01954, EC 6.3.4.5). Catalysed by argininosuccinate synthase: argG (HTH_0193).
3. N-(L-Arginino)succinate <=> L-Arginine + Fumarate. N-(L-Arginino)succinate <=> Fumarate + L-Arginine (R01086, EC 4.3.2.1). Catalysed by argininosuccinate lyase: argH (HTH_1833).

UDP-GlcA/GalA biosynthesis, UDP-Glc => UDP-GlcA => UDP-GalA (module M00999, complete in this genome)
1. UDP-glucose <=> UDP-glucuronate. UDP-glucose + H2O + 2 NAD+ <=> UDP-glucuronate + 2 NADH + 2 H+ (R00286, EC 1.1.1.22). Catalysed by UDPglucose 6-dehydrogenase: nsd (HTH_0366).
2. UDP-glucuronate <=> UDP-D-galacturonate (R01385, EC 5.1.3.6). Catalysed by UDP-glucuronate 4-epimerase: HTH_1357.

Citrate cycle (TCA cycle, Krebs cycle) (module M00009, partly present)
1. Acetyl-CoA + Oxaloacetate <=> Citrate. Reaction R00351. No gene is listed for this step.
2. Citrate <=> Isocitrate. Reaction R01325 (acnA), as in step 11 of module M00173. Then: Reaction R01900 (acnA), as in step 10 of module M00173. Alternatively: Citrate <=> Isocitrate (R01324, EC 4.2.1.3). Catalysed by aconitate hydratase A / 2-methylisocitrate dehydratase: acnA.
3. Isocitrate <=> 2-Oxoglutarate. Isocitrate + NADP+ <=> Oxalosuccinate + NADPH + H+ (R01899, EC 1.1.1.42). Catalysed by isocitrate dehydrogenase: icd. Then: Oxalosuccinate <=> 2-Oxoglutarate + CO2 (R00268, EC 1.1.1.42). Catalysed by isocitrate dehydrogenase: icd. Alternatively: Reaction R00267 (icd), as in step 9 of module M00173.
4. 2-Oxoglutarate + Enzyme N6-(lipoyl)lysine => [Dihydrolipoyllysine-residue succinyltransferase] S-succinyldihydrolipoyllysine. Reaction R00621 then R03316 or R01700. No gene is listed for this step.
5. [Dihydrolipoyllysine-residue succinyltransferase] S-succinyldihydrolipoyllysine => Succinyl-CoA + Enzyme N6-(dihydrolipoyl)lysine. Reaction R02570. No gene is listed for this step.
6. Enzyme N6-(dihydrolipoyl)lysine <=> Enzyme N6-(lipoyl)lysine. Reaction R07618 (lpdA2, HTH_1496), as in step 4 of module M00307.
Alternative to steps 4-5: 2-Oxoglutarate <=> Succinyl-CoA. Reaction R01197 (korA, korB), as in step 8 of module M00173.
7. Succinyl-CoA <=> Succinate. Reaction R00405 (sucD, sucC), as in step 7 of module M00173.
8. Succinate <=> Fumarate. Reaction R02164 (frdA, frdB), as in step 6 of module M00173.
9. Fumarate <=> (S)-Malate. Reaction R01082 (fumA, fumB), as in step 5 of module M00173.
10. (S)-Malate <=> Oxaloacetate. Reaction R00342 (mdh), as in step 4 of module M00173.

Heme biosynthesis, plants and bacteria, glutamate => heme (module M00121, partly present)
1. L-Glutamate <=> L-Glutamyl-tRNA(Glu). tRNA(Glu) + L-Glutamate + ATP <=> L-Glutamyl-tRNA(Glu) + Diphosphate + AMP (R05578, EC 6.1.1.24). Catalysed by nondiscriminating glutamyl-tRNA synthetase: glnS (HTH_0598).
2. L-Glutamyl-tRNA(Glu) <=> (S)-4-Amino-5-oxopentanoate. L-Glutamyl-tRNA(Glu) + NADPH + H+ <=> (S)-4-Amino-5-oxopentanoate + tRNA(Glu) + NADP+ (R04109, EC 1.2.1.70). Catalysed by glutamyl-tRNA reductase: hemA (HTH_0328).
3. (S)-4-Amino-5-oxopentanoate <=> 5-Aminolevulinate. 5-Aminolevulinate <=> (S)-4-Amino-5-oxopentanoate (R02272, EC 5.4.3.8). Catalysed by glutamate-1-semialdehyde 2,1-aminomutase: HTH_0999, HTH_1346.
4. 5-Aminolevulinate <=> Porphobilinogen. 2 5-Aminolevulinate <=> Porphobilinogen + 2 H2O (R00036, EC 4.2.1.24). Catalysed by porphobilinogen synthase: hemB (HTH_0483).
5. Porphobilinogen <=> Hydroxymethylbilane. 4 Porphobilinogen + H2O <=> Hydroxymethylbilane + 4 Ammonia (R00084, EC 2.5.1.61). Catalysed by hydroxymethylbilane synthase: hemC (HTH_1266).
6. Hydroxymethylbilane <=> Uroporphyrinogen III. Hydroxymethylbilane <=> Uroporphyrinogen III + H2O (R03165, EC 4.2.1.75). Catalysed by uroporphyrinogen-III synthase: hemD2 (HTH_1109), hemD1 (HTH_1842).
7. Uroporphyrinogen III <=> Coproporphyrinogen III. Uroporphyrinogen III <=> Coproporphyrinogen III + 4 CO2 (R03197, EC 4.1.1.37). Catalysed by uroporphyrinogen decarboxylase: hemE (HTH_0774).
8. Coproporphyrinogen III <=> Protoporphyrinogen IX. Coproporphyrinogen III + 2 S-Adenosyl-L-methionine <=> Protoporphyrinogen IX + 2 CO2 + 2 L-Methionine + 2 5'-Deoxyadenosine (R06895, EC 1.3.98.3). Catalysed by oxygen-independent coproporphyrinogen III oxidase: hemN1 (HTH_1261).
9. Protoporphyrinogen IX <=> Protoporphyrin. Protoporphyrinogen IX + 3 Oxygen <=> Protoporphyrin + 3 Hydrogen peroxide (R03222, EC 1.3.3.4). Catalysed by protoporphyrinogen/coproporphyrinogen III oxidase: hemG (HTH_1565).
10. Protoporphyrin <=> Heme. Protoporphyrin + Fe2+ <=> Heme + 2 H+ (R00310, EC 4.98.1.1). Catalysed by protoporphyrin/coproporphyrin ferrochelatase: hemH (HTH_0338).

Reductive pentose phosphate cycle (Calvin cycle) (module M00165, partly present)
1. CO2 + D-Ribulose 1,5-bisphosphate <=> 3-Phospho-D-glycerate. Reaction R00024. No gene is listed for this step.
2. 3-Phospho-D-glycerate <=> 3-Phospho-D-glyceroyl phosphate. ATP + 3-Phospho-D-glycerate <=> ADP + 3-Phospho-D-glyceroyl phosphate (R01512, EC 2.7.2.3). Catalysed by phosphoglycerate kinase: pgk (HTH_0107).
3. 3-Phospho-D-glyceroyl phosphate <=> D-Glyceraldehyde 3-phosphate. D-Glyceraldehyde 3-phosphate + Orthophosphate + NAD+ <=> 3-Phospho-D-glyceroyl phosphate + NADH + H+ (R01061, EC 1.2.1.12). Catalysed by glyceraldehyde 3-phosphate dehydrogenase (phosphorylating): gapA (HTH_1015).
4. D-Glyceraldehyde 3-phosphate <=> Glycerone phosphate (R01015, EC 5.3.1.1). Catalysed by triosephosphate isomerase (TIM): timA (HTH_0611).
5. D-Glyceraldehyde 3-phosphate + Glycerone phosphate <=> D-Fructose 1,6-bisphosphate. D-Fructose 1,6-bisphosphate <=> Glycerone phosphate + D-Glyceraldehyde 3-phosphate (R01068, EC 4.1.2.13). Catalysed by fructose 1,6-bisphosphate aldolase/phosphatase: HTH_0340; fructose-bisphosphate aldolase / 2-amino-3,7-dideoxy-D-threo-hept-6-ulosonate synthase: HTH_0010.
6. D-Fructose 1,6-bisphosphate <=> D-Fructose 6-phosphate. D-Fructose 1,6-bisphosphate + H2O <=> D-Fructose 6-phosphate + Orthophosphate (R00762, EC 3.1.3.11). Catalysed by fructose 1,6-bisphosphate aldolase/phosphatase: HTH_0340.
7. D-Fructose 6-phosphate + D-Glyceraldehyde 3-phosphate <=> D-Erythrose 4-phosphate + D-Xylulose 5-phosphate. Reaction R01067 (tktA), as in step 8 of module M00004.
8. D-Erythrose 4-phosphate + Glycerone phosphate <=> Sedoheptulose 1,7-bisphosphate. Reaction R01829. No gene is listed for this step.
9. From the product of step 7: D-Erythrose 4-phosphate + D-Fructose 6-phosphate <=> Sedoheptulose 7-phosphate + D-Glyceraldehyde 3-phosphate. Reaction R08575 (talC), as in step 7 of module M00004.
10. From the product of step 8: Sedoheptulose 1,7-bisphosphate <=> Sedoheptulose 7-phosphate. Reaction R01845. No gene is listed for this step.
11. Sedoheptulose 7-phosphate + D-Glyceraldehyde 3-phosphate <=> D-Ribose 5-phosphate + D-Xylulose 5-phosphate. Reaction R01641 (tktA), as in step 6 of module M00004.
12. D-Ribose 5-phosphate <=> D-Ribulose 5-phosphate. Reaction R01056 (rpiB), as in step 5 of module M00004.
13. From the product of step 11: D-Xylulose 5-phosphate <=> D-Ribulose 5-phosphate. Reaction R01529 (rpe), as in step 4 of module M00004.
14. D-Ribulose 5-phosphate <=> D-Ribulose 1,5-bisphosphate. Reaction R01523. No gene is listed for this step.

Histidine biosynthesis, PRPP => histidine (module M00026, partly present)
1. 5-Phospho-alpha-D-ribose 1-diphosphate <=> 1-(5-Phospho-D-ribosyl)-ATP. 1-(5-Phospho-D-ribosyl)-ATP + Diphosphate <=> ATP + 5-Phospho-alpha-D-ribose 1-diphosphate (R01071, EC 2.4.2.17). Catalysed by ATP phosphoribosyltransferase: hisG (HTH_1819); ATP phosphoribosyltransferase regulatory subunit: hisS2 (HTH_1592).
2. 1-(5-Phospho-D-ribosyl)-ATP <=> Phosphoribosyl-AMP. 1-(5-Phospho-D-ribosyl)-ATP + H2O <=> Phosphoribosyl-AMP + Diphosphate (R04035, EC 3.6.1.31). Catalysed by phosphoribosyl-AMP cyclohydrolase / phosphoribosyl-ATP pyrophosphohydrolase: hisIE (HTH_0178).
3. Phosphoribosyl-AMP <=> 5-(5-Phospho-D-ribosylaminoformimino)-1-(5-phosphoribosyl)-imidazole-4-carboxamide. Phosphoribosyl-AMP + H2O <=> 5-(5-Phospho-D-ribosylaminoformimino)-1-(5-phosphoribosyl)-imidazole-4-carboxamide (R04037, EC 3.5.4.19). Catalysed by phosphoribosyl-AMP cyclohydrolase / phosphoribosyl-ATP pyrophosphohydrolase: hisIE.
4. 5-(5-Phospho-D-ribosylaminoformimino)-1-(5-phosphoribosyl)-imidazole-4-carboxamide <=> N-(5'-Phospho-D-1'-ribulosylformimino)-5-amino-1-(5''-phospho-D-ribosyl)-4-imidazolecarboxamide (R04640, EC 5.3.1.16). Catalysed by phosphoribosylformimino-5-aminoimidazole carboxamide ribotide isomerase: hisA (HTH_0650).
5. N-(5'-Phospho-D-1'-ribulosylformimino)-5-amino-1-(5''-phospho-D-ribosyl)-4-imidazolecarboxamide <=> D-erythro-1-(Imidazol-4-yl)glycerol 3-phosphate. N-(5'-Phospho-D-1'-ribulosylformimino)-5-amino-1-(5''-phospho-D-ribosyl)-4-imidazolecarboxamide + L-Glutamine <=> D-erythro-1-(Imidazol-4-yl)glycerol 3-phosphate + 1-(5'-Phosphoribosyl)-5-amino-4-imidazolecarboxamide + L-Glutamate (R04558, EC 4.3.2.10). Catalysed by imidazole glycerol-phosphate synthase subunit HisF: hisF (HTH_0416); imidazole glycerol-phosphate synthase subunit HisH: hisH (HTH_0874).
6. D-erythro-1-(Imidazol-4-yl)glycerol 3-phosphate <=> 3-(Imidazol-4-yl)-2-oxopropyl phosphate. D-erythro-1-(Imidazol-4-yl)glycerol 3-phosphate <=> 3-(Imidazol-4-yl)-2-oxopropyl phosphate + H2O (R03457, EC 4.2.1.19). Catalysed by imidazoleglycerol-phosphate dehydratase: hisB (HTH_1836).
7. 3-(Imidazol-4-yl)-2-oxopropyl phosphate <=> L-Histidinol phosphate. L-Histidinol phosphate + 2-Oxoglutarate <=> 3-(Imidazol-4-yl)-2-oxopropyl phosphate + L-Glutamate (R03243, EC 2.6.1.9). Catalysed by histidinol-phosphate aminotransferase: hisC (HTH_1528).
8. L-Histidinol phosphate <=> L-Histidinol. Reaction R03013. No gene is listed for this step.
9. L-Histidinol <=> L-Histidinal. L-Histidinol + NAD+ <=> L-Histidinal + NADH + H+ (R03012, EC 1.1.1.23). Catalysed by histidinol dehydrogenase: hisD (HTH_0355).
10. L-Histidinal <=> L-Histidine. L-Histidinal + H2O + NAD+ <=> L-Histidine + NADH + H+ (R01163, EC 1.1.1.23). Catalysed by histidinol dehydrogenase: hisD.

Riboflavin biosynthesis, plants and bacteria, GTP => riboflavin/FMN/FAD (module M00125, partly present)
1. GTP <=> 2,5-Diamino-6-(5-phospho-D-ribosylamino)pyrimidin-4(3H)-one. GTP + 4 H2O <=> Formate + 2,5-Diamino-6-(5-phospho-D-ribosylamino)pyrimidin-4(3H)-one + 2 Orthophosphate (R00425, EC 3.5.4.25). Catalysed by 3,4-dihydroxy 2-butanone 4-phosphate synthase / GTP cyclohydrolase II: HTH_1083.
2. 2,5-Diamino-6-(5-phospho-D-ribosylamino)pyrimidin-4(3H)-one <=> 5-Amino-6-(5'-phosphoribosylamino)uracil. 2,5-Diamino-6-(5-phospho-D-ribosylamino)pyrimidin-4(3H)-one + H2O <=> 5-Amino-6-(5'-phosphoribosylamino)uracil + Ammonia (R03459, EC 3.5.4.26). Catalysed by diaminohydroxyphosphoribosylaminopyrimidine deaminase / 5-amino-6-(5-phosphoribosylamino)uracil reductase: ribD1 (HTH_0980).
3. 5-Amino-6-(5'-phosphoribosylamino)uracil <=> 5-Amino-6-(5'-phospho-D-ribitylamino)uracil. 5-Amino-6-(5'-phospho-D-ribitylamino)uracil + NADP+ <=> 5-Amino-6-(5'-phosphoribosylamino)uracil + NADPH + H+ (R03458, EC 1.1.1.193). Catalysed by diaminohydroxyphosphoribosylaminopyrimidine deaminase / 5-amino-6-(5-phosphoribosylamino)uracil reductase: ribD1.
4. 5-Amino-6-(5'-phospho-D-ribitylamino)uracil <=> 5-Amino-6-(1-D-ribitylamino)uracil. Reaction R07280. No gene is listed for this step.
5. New starting compound: D-Ribulose 5-phosphate <=> L-3,4-Dihydroxybutan-2-one 4-phosphate. D-Ribulose 5-phosphate <=> L-3,4-Dihydroxybutan-2-one 4-phosphate + Formate (R07281, EC 4.1.99.12). Catalysed by 3,4-dihydroxy 2-butanone 4-phosphate synthase / GTP cyclohydrolase II: HTH_1083.
